Lactobacillus gallinarum DSM 10532 = JCM 2011 (Tjmoutinho/Lactobacillus): Cysteine and methionine metabolism
Organism: Lactobacillus gallinarum DSM 10532 = JCM 2011
6 reactions and 7 genes.
The model file names no subsystems; reactions are grouped by the subsystem or pathway that their identifiers have in BiGG, VMH, KEGG or MetaCyc, so a group may be only a fragment of its pathway.

reaction | equation | compartment | EC | gene rule | PMID
rxn01021_c: Methylthioadenosine methylthioribohydrolase | H2O + 5-Methylthioadenosine <-> Adenine + 5-Methylthio-D-ribose | cytosol | 3.2.2.16, 3.2.2.9 | 1423748_._3_._peg_._184 and 1423748_._3_._peg_._184 | -
rxn00143_c: S-Adenosyl-L-homocysteine homocysteinylribohydrolase | H2O + S-Adenosyl-homocysteine <-> Adenine + S-Ribosylhomocysteine | cytosol | 3.2.2.9 | 1423748_._3_._peg_._184 and 1423748_._3_._peg_._184 | -
rxn00649_c: O3-acetyl-L-serine:hydrogen-sulfide 2-amino-2-carboxyethyltransferase | H2S + O-Acetyl-L-serine -> Acetate + L-Cysteine | cytosol | 2.5.1.47, 2.5.1.65 | 1423748_._3_._peg_._1721 | -
rxn00126_c: ATP:L-methionine S-adenosyltransferase | H2O + ATP + L-Methionine -> Phosphate + PPi + S-Adenosyl-L-methionine + H+ | cytosol | 2.5.1.6 | 1423748_._3_._peg_._938 | -
rxn02228_c: 3-Mercaptolactate:NAD+ oxidoreductase | NAD + 3-Mercaptolactate <-> NADH + H+ + Mercaptopyruvate | cytosol | 1.1.1.27 | 1423748_._3_._peg_._1261 or 1423748_._3_._peg_._1362 or 1423748_._3_._peg_._242 | -
rxn01304_c: Succinyl-CoA:L-homoserine O-succinyltransferase | Succinyl-CoA + L-Homoserine -> CoA + O-Succinyl-L-homoserine | cytosol | 2.3.1.46 | 1423748_._3_._peg_._1720 | -

Genes: 1423748_._3_._peg_._184, 1423748_._3_._peg_._1721, 1423748_._3_._peg_._938, 1423748_._3_._peg_._1261, 1423748_._3_._peg_._1362, 1423748_._3_._peg_._242, 1423748_._3_._peg_._1720